Cardiolipin Biosynthesis CL(i-13:0/i-15:0/i-22:0/a-21:0)[rac] (PW449563)

Organism: Homo sapiens
Category: Metabolic

Description
Cardiolipin (CL) is an important component of the inner mitochondrial membrane where it constitutes about 20% of the total lipid composition. It is essential for the optimal function of numerous enzymes that are involved in mitochondrial energy metabolism (Wikipedia). Cardiolipin biosynthesis occurs mainly in the mitochondria, but there also exists an alternative synthesis route for CDP-diacylglycerol that takes place in the endoplasmic reticulum. This second route may supplement this pathway. All membrane-localized enzymes are coloured dark green in the image. First, dihydroxyacetone phosphate (or glycerone phosphate) from glycolysis is used by the cytosolic enzyme glycerol-3-phosphate dehydrogenase [NAD(+)] to synthesize sn-glycerol 3-phosphate. Second, the mitochondrial outer membrane enzyme glycerol-3-phosphate acyltransferase esterifies an acyl-group to the sn-1 position of sn-glycerol 3-phosphate to form 1-acyl-sn-glycerol 3-phosphate (lysophosphatidic acid or LPA). Third, the enzyme 1-acyl-sn-glycerol-3-phosphate acyltransferase converts LPA into phosphatidic acid (PA or 1,2-diacyl-sn-glycerol 3-phosphate) by esterifying an acyl-group to the sn-2 position of the glycerol backbone. PA is then transferred to the inner mitochondrial membrane to continue cardiolipin synthesis. Fourth, magnesium-dependent phosphatidate cytidylyltransferase catalyzes the conversion of PA into CDP-diacylglycerol. Fifth, CDP-diacylglycerol--glycerol-3-phosphate 3-phosphatidyltransferase synthesizes phosphatidylglycerophosphate (PGP). Sixth, phosphatidylglycerophosphatase and protein-tyrosine phosphatase dephosphorylates PGP to form phosphatidylglycerol (PG). Last, cardiolipin synthase catalyzes the synthesis of cardiolipin by transferring a phosphatidyl group from a second CDP-diacylglycerol to PG. It requires a divalent metal cation cofactor.

Reactions among these elements
1. Dihydroxyacetone phosphate + NADH => Glycerol 3-phosphate + NAD; enzyme: Glycerol-3-phosphate dehydrogenase [NAD(+)], cytoplasmic (GPD1)
2. Isotridecanoyl-CoA + Glycerol 3-phosphate => Coenzyme A + LysoPA(i-13:0/0:0); enzyme: Glycerol-3-phosphate acyltransferase (GPAM)
3. LysoPA(i-13:0/0:0) + Isopentadecanoyl-CoA => PA(i-13:0/i-15:0) + Coenzyme A; enzyme: 1-Acyl-sn-glycerol-3-phosphate acyltransferase epsilon (AGPAT5)
4. Cytidine triphosphate + PA(i-13:0/i-15:0) => Pyrophosphate + CDP-DG(i-13:0/i-15:0); enzyme: Phosphatidate cytidylyltransferase 2 (CDS2)
5. CDP-DG(i-13:0/i-15:0) + Glycerol 3-phosphate => PGP(i-13:0/i-15:0) + Cytidine monophosphate; enzyme: CDP-diacylglycerol--glycerol-3-phosphate 3-phosphatidyltransferase, mitochondrial (PGS1)

Proteins
Glycerol-3-phosphate dehydrogenase [NAD(+)], cytoplasmic (GPD1, P21695); 1-Acyl-sn-glycerol-3-phosphate acyltransferase epsilon (AGPAT5, Q9NUQ2); Phosphatidate cytidylyltransferase 2 (CDS2, O95674); CDP-diacylglycerol--glycerol-3-phosphate 3-phosphatidyltransferase, mitochondrial (PGS1, Q32NB8); Phosphatidylglycerophosphatase and protein-tyrosine phosphatase 1 (PTPMT1, Q8WUK0); Cardiolipin synthase (CRLS1, Q9UJA2); Glycerol-3-phosphate acyltransferase

Genes in the diagram
GPAM

Metabolites
CDP-DG(i-13:0/i-15:0); CDP-DG(i-22:0/a-21:0); Coenzyme A; Cytidine monophosphate; Cytidine triphosphate; Dihydroxyacetone phosphate; Glycerol 3-phosphate; Hydrogen Ion; Isopentadecanoyl-CoA; Isotridecanoyl-CoA; LysoPA(i-13:0/0:0); NAD; NADH; PA(i-13:0/i-15:0); PG(16:0/16:0); PGP(i-13:0/i-15:0); Phosphate; Pyrophosphate; Water

References
PMID 16678169, PMID 21173190, PMID 22409430, PMID 18238778, PMID 16460752